AGORA2 Shigella flexneri K 315: Alanine and aspartate metabolism
Organism: Shigella flexneri K 315
10 reactions and 14 genes.

- L-alanine ⇌ D-alanine in the cytosol. Alanine Racemase (EC 5.1.1.1), encoded by 766150.3.1246.peg or 766150.3.1247.peg or 766150.3.4753.peg. Rhea 20252; KEGG R00401; MetaNetX MNXR95693.
- 2 D-alanine + ATP → ADP + D-Alanyl-D-alanine + proton + hydrogenphosphate in the cytosol. D-alanine--D-alanine ligase (EC 6.3.2.4), no gene assigned. MetaNetX MNXR614.
- D-alanine + Flavin adenine dinucleotide oxidized + Water → Flavin adenine dinucleotide reduced + Ammonium + Pyruvate in the cytosol. D-Amino acid dehydrogenase (EC 1.4.99.1), encoded by BE26_RS06460. MetaNetX MNXR82105.
- N(omega)-(L-Arginino)succinate ⇌ L-arginine + Fumarate in the cytosol. Argininosuccinate Lyase (EC 4.3.2.1), encoded by 766150.3.2367_25.peg or 766150.3.3905_26.peg. Rhea 24023; KEGG R01086; MetaNetX MNXR95948.
- L-aspartate + ATP + L-citrulline → AMP + N(omega)-(L-Arginino)succinate + proton + Diphosphate in the cytosol. Argininosuccinate Synthase (EC 6.3.4.5), encoded by 766150.3.3167_23.peg. Rhea 10935; KEGG R01954; MetaNetX MNXR95949.
- L-aspartate + ATP + L-glutamine + Water → AMP + L-asparagine + L-glutamate + proton + Diphosphate in the cytosol. Asparagine Synthase (Glutamine-Hydrolysing) (EC 6.3.5.4), encoded by 766150.3.477_11.peg. Rhea 12231; KEGG R00578; MetaNetX MNXR96059.
- L-asparagine + Water → L-aspartate + Ammonium in the cytosol. L-Asparagine Amidohydrolase / Cyanoamino Acid Metabolism / Nitrogen Metabolism Ec:3.5.1.1 Ec:3.5.1.38, encoded by 766150.3.1610_16.peg or 766150.3.3285_15.peg. MetaNetX MNXR81754.
- L-aspartate + ATP + Ammonium → AMP + L-asparagine + proton + Diphosphate in the cytosol. asparagine synthetase (EC 6.3.1.1), encoded by 766150.3.4133.peg. MetaNetX MNXR81756.
- L-aspartate → Fumarate + Ammonium in the cytosol. L-aspartase (EC 4.3.1.1), encoded by BE26_RS24145. Rhea 16604; KEGG R00490; MetaNetX MNXR96099.
- 2-Oxoglutarate + L-aspartate ⇌ L-glutamate + Oxaloacetate in the cytosol. Aspartate Transaminase (EC 2.6.1.1), encoded by 766150.3.4893.peg or 766150.3.892.peg. Rhea 21827; KEGG R00355; MetaNetX MNXR96079.